One subsystem of AGORA 1.03 Bifidobacterium stercoris DSM 24849, a genome-scale metabolic model of Bifidobacterium stercoris DSM 24849: 33 reactions and 19 genes.

reaction | equation | compartment | EC | gene rule | PMID
R07384 | CMP + 2 proton + Plasmenylethanolamine <-> 1-Alkenyl-2-acylglycerol + CDP-ethanolamine(1-) | cytosol | - | g.239977.CDS.559 | -
Ethanolamine ammonia-lyase | Ethanolamine -> acetaldehyde + Ammonium | cytosol | 4.3.1.7 | g.239977.CDS.1847 | -
glucosamine-1-phosphate N-acetyltransferase | Acetyl-CoA + D-Glucosamine 1-phosphate -> N-Acetyl-D-glucosamine 1-phosphate + Coenzyme A + proton | cytosol | 2.3.1.157, 2.3.1.4 | g.239977.CDS.97 and g.239977.CDS.97 | -
glutamine synthetase (uaaAgld) | ATP + Ammonium + Undecaprenyl-diphospho-N-acetylmuramoyl-(N-acetylglucosamine)-L-alanyl-D-glutamyl-L-lysyl-D-alanyl-D-alanine -> ADP + proton + hydrogenphosphate + Undecaprenyl-diphospho-N-acetylmuramoyl-(N-acetylglucosamine)-L-alanyl-D-glutaminyl-L-lysyl-D-alanyl-D-alanine | cytosol | 6.3.1.2 | g.239977.CDS.64 or g.239977.CDS.496 | -
phosphoglucosamine mutase | D-Glucosamine 1-phosphate <-> D-Glucosamine 6-phosphate | cytosol | 5.4.2.10 | g.239977.CDS.944 | -
DTDP-4-Dehydrorhamnose 3, 5-Epimerase | dTDP-4-dehydro-6-deoxy-alpha-D-glucose(2-) -> dTDP-4-dehydro-6-deoxy-L-mannose(2-) | cytosol | 5.1.3.13 | unknown gene | -
myristoyl-lipoteichoic acid synthesis (n=24), linked, N-acetylglucosamine substituted | Myristoyllipoteichoic acid (n=24), linked, unsubstituted + 24 UDP-N-acetyl-alpha-D-glucosamine(2-) <-> 24 proton + Myristoyllipoteichoic acid (n=24), linked, N-acetyl-D-glucosamine + 24 UDP | cytosol | - | g.239977.CDS.1622 | -
palmitoyl-lipoteichoic acid synthesis (n=24), linked, N-acetylglucosamine substituted | Palmitoyllipoteichoic acid (n=24), linked, unsubstituted + 24 UDP-N-acetyl-alpha-D-glucosamine(2-) <-> 24 proton + Palmitoyllipoteichoic acid (n=24), linked, N-acetyl-D-glucosamine + 24 UDP | cytosol | - | g.239977.CDS.1622 | -
stearoyl-lipoteichoic acid synthesis (n=24), linked, N-acetylglucosamine substituted | Stearoyllipoteichoic acid (n=24), linked, unsubstituted + 24 UDP-N-acetyl-alpha-D-glucosamine(2-) <-> 24 proton + Stearoyllipoteichoic acid (n=24), linked, N-acetyl-D-glucosamine + 24 UDP | cytosol | - | g.239977.CDS.1622 | -
anteisopentadecanoyl-lipoteichoic acid synthesis (n=24), linked, N-acetylglucosamine substituted | Anteisopentadecanoyllipoteichoic acid (n=24), linked, unsubstituted + 24 UDP-N-acetyl-alpha-D-glucosamine(2-) <-> Anteisopentadecanoyllipoteichoic acid (n=24), linked, N-acetyl-D-glucosamine + 24 proton + 24 UDP | cytosol | - | g.239977.CDS.1622 | -
anteisoheptadecanoyl-lipoteichoic acid synthesis (n=24), linked, N-acetylglucosamine substituted | Anteisoheptadecanoyllipoteichoic acid (n=24), linked, unsubstituted + 24 UDP-N-acetyl-alpha-D-glucosamine(2-) <-> Anteisoheptadecanoyllipoteichoic acid (n=24), linked, N-acetyl-D-glucosamine + 24 proton + 24 UDP | cytosol | - | g.239977.CDS.1622 | -
isotetradecanoyl-lipoteichoic acid synthesis (n=24), linked, N-acetylglucosamine substituted | Isotetradecanoyllipoteichoic acid (n=24), linked, unsubstituted + 24 UDP-N-acetyl-alpha-D-glucosamine(2-) <-> 24 proton + Isotetradecanoyllipoteichoic acid (n=24), linked, N-acetyl-D-glucosamine + 24 UDP | cytosol | - | g.239977.CDS.1622 | -
isopentadecanoyl-lipoteichoic acid synthesis (n=24), linked, N-acetylglucosamine substituted | Isopentadecanoyllipoteichoic acid (n=24), linked, unsubstituted + 24 UDP-N-acetyl-alpha-D-glucosamine(2-) <-> 24 proton + Isopentadecanoyllipoteichoic acid (n=24), linked, N-acetyl-D-glucosamine + 24 UDP | cytosol | - | g.239977.CDS.1622 | -
isohexadecanoyl-lipoteichoic acid synthesis (n=24), linked, N-acetylglucosamine substituted | Isohexadecanoyllipoteichoic acid (n=24), linked, unsubstituted + 24 UDP-N-acetyl-alpha-D-glucosamine(2-) <-> 24 proton + Isohexadecanoyllipoteichoic acid (n=24), linked, N-acetyl-D-glucosamine + 24 UDP | cytosol | - | g.239977.CDS.1622 | -
isoheptadecanoyl-lipoteichoic acid synthesis (n=24), linked, N-acetylglucosamine substituted | Isoheptadecanoyllipoteichoic acid (n=24), linked, unsubstituted + 24 UDP-N-acetyl-alpha-D-glucosamine(2-) <-> 24 proton + Isoheptadecanoyllipoteichoic acid (n=24), linked, N-acetyl-D-glucosamine + 24 UDP | cytosol | - | g.239977.CDS.1622 | -
Teichoic acid D-alanine substituted export | Peptidoglycan polymer (n-1 subunits) + Prenol-45n teichoic acid-alanine substituted <-> glycerol teichoic acid (n=45), linked, D-ala substituted + Undecaprenyl phosphate | cytosol | - | unknown gene and (g.239977.CDS.313 or g.239977.CDS.1019) | -
UDP-N-acetylglucosamine:undecaprenylphosphate N-acetylglucosamine -1-phosphate transferase | UDP-N-acetyl-alpha-D-glucosamine(2-) + Undecaprenyl phosphate -> UMP + Undecaprenyl diphospho N-acetyl-glucosamine | cytosol | - | g.239977.CDS.1622 | -
phospho-N-acetylmuramoyl-pentapeptide-transferase (gamma-glutamate) | UDP-N-acetylmuramoyl-L-alanyl-gamma-D-glutamyl-L-lysyl-D-alanyl-D-alanine + Undecaprenyl phosphate -> Undecaprenyl-diphospho-N-acetylmuramoyl-L-alanyl-gamma-D-glutamyl-L-lysyl-D-alanyl-D-alanine + UMP | cytosol | 2.7.8.13 | g.239977.CDS.559 | -
UDP-N-acetylglucosamine-N-acetylmuramyl-(pentapeptide)pyrophosphoryl-undecaprenol N-acetylglucosamine transferase | Undecaprenyl-diphospho-N-acetylmuramoyl-L-alanyl-gamma-D-glutamyl-L-lysyl-D-alanyl-D-alanine + UDP-N-acetyl-alpha-D-glucosamine(2-) -> proton + Undecaprenyl-diphospho-N-acetylmuramoyl-(N-acetylglucosamine)-L-alanyl-gamma-D-glutamyl-L-lysyl-D-alanyl-D-alanine + UDP | cytosol | 2.4.1.227 | g.239977.CDS.963 | -
glutamine synthetase (uaaGgla) | ATP + Ammonium + Undecaprenyl-diphospho-N-acetylmuramoyl-(N-acetylglucosamine)-L-alanyl-gamma-D-glutamyl-L-lysyl-D-alanyl-D-alanine -> ADP + proton + hydrogenphosphate + Undecaprenyl-diphospho-N-acetylmuramoyl-(N-acetylglucosamine)-L-alanyl-D-isoglutaminyl-L-lysyl-D-alanyl-D-alanine | cytosol | 6.3.1.2, 6.3.5.- | g.239977.CDS.496 or g.239977.CDS.64 | -
phospho-N-acetylmuramoyl-pentapeptide-transferase (meso-2,6-diaminopimelate) | Undecaprenyl phosphate + UDP-N-acetylmuramoyl-L-alanyl-D-glutamyl-meso-2,6-diaminopimeloyl-D-alanyl-D-alanine -> Undecaprenyl-diphospho-N-acetylmuramoyl-L-alanyl-D-glutamyl-meso-2,6-diaminopimeloyl-D-alanyl-D-alanine + UMP | cytosol | 2.7.8.13 | g.239977.CDS.559 | -
UDP-N-acetylglucosamine-N-acetylmuramyl-(pentapeptide)pyrophosphoryl-undecaprenol N-acetylglucosamine transferase | UDP-N-acetyl-alpha-D-glucosamine(2-) + Undecaprenyl-diphospho-N-acetylmuramoyl-L-alanyl-D-glutamyl-meso-2,6-diaminopimeloyl-D-alanyl-D-alanine -> proton + Undecaprenyl-diphospho-N-acetylmuramoyl-(N-acetylglucosamine)-L-ala-D-glu-meso-2,6-diaminopimeloyl-D-ala-D-ala + UDP | cytosol | 2.4.1.227 | g.239977.CDS.963 | -
glutamine synthetase (uaagmda) | ATP + Ammonium + Undecaprenyl-diphospho-N-acetylmuramoyl-(N-acetylglucosamine)-L-ala-D-glu-meso-2,6-diaminopimeloyl-D-ala-D-ala -> ADP + proton + hydrogenphosphate + Undecaprenyl-diphospho-N-acetylmuramoyl-(N-acetylglucosamine)-L-alanyl-D-glutaminyl-meso-2,6-diaminopimeloyl-D-alanyl-D-alanine | cytosol | 6.3.1.2 | g.239977.CDS.64 or g.239977.CDS.496 | -
Peptidoglycan subunit synthesis | Peptidoglycan polymer (n-1 subunits) + proton + Undecaprenyl-diphospho-N-acetylmuramoyl-(N-acetylglucosamine)-L-ala-D-glu-meso-2,6-diaminopimeloyl-D-ala-D-ala -> Peptidoglycan polymer (n subunits) + carbon dioxide + Undecaprenyl diphosphate | cytosol | - | g.239977.CDS.137 or g.239977.CDS.1749 | -
undecaprenyl-diphosphatase | Water + Undecaprenyl diphosphate -> proton + hydrogenphosphate + Undecaprenyl phosphate | cytosol | - | g.239977.CDS.149 | -
Teichoic acid glucose substituted export | Peptidoglycan polymer (n-1 subunits) + Prenol-45n teichoic acid-glucose substituted <-> glycerol teichoic acid (n=45), linked, glucose substituted + Undecaprenyl phosphate | cytosol | - | unknown gene and (g.239977.CDS.1019 or g.239977.CDS.313) | -
Teichoic acid unsubstituted export | Peptidoglycan polymer (n-1 subunits) + Prenol-45n teichoic acid <-> glycerol teichoic acid (n=45), linked, unsubstituted + Undecaprenyl phosphate | cytosol | - | unknown gene and (g.239977.CDS.1019 or g.239977.CDS.313) | -
UDP-N-acetylenolpyruvoylglucosamine reductase | proton + Nicotinamide adenine dinucleotide phosphate - reduced + UDP-N-acetyl-3-O-(1-carboxyvinyl)-D-glucosamine -> Nicotinamide adenine dinucleotide phosphate + UDP-N-acetylmuramate | cytosol | 1.3.1.98 | g.239977.CDS.1031 | -
UDP-N-acetylmuramoyl-L-alanine synthetase | L-alanine + ATP + UDP-N-acetylmuramate -> ADP + proton + hydrogenphosphate + UDP-N-acetylmuramoyl-L-alanine | cytosol | 6.3.2.8 | g.239977.CDS.219 | -
UDP-N-acetylmuramoyl-L-alanyl-D-glutamate synthetase | ATP + D-Glutamate + UDP-N-acetylmuramoyl-L-alanine -> ADP + proton + hydrogenphosphate + UDP-N-acetylmuramoyl-L-alanyl-D-glutamate | cytosol | 6.3.2.9 | g.239977.CDS.685 | -
UDP-N-acetylmuramoyl-L-alanyl-D-glutamyl-meso-2,6-diaminopimelate synthetase | meso-2,6-Diaminoheptanedioate + ATP + UDP-N-acetylmuramoyl-L-alanyl-D-glutamate -> ADP + proton + hydrogenphosphate + UDP-N-acetylmuramoyl-L-alanyl-D-gamma-glutamyl-meso-2,6-diaminopimelate | cytosol | 6.3.2.13 | g.239977.CDS.427 | -
UDP-N-acetylmuramoyl-L-alanyl-D-glutamyl-meso-2,6-diaminopimeloyl-D-alanyl-D-alanine synthetase | D-Alanyl-D-alanine + ATP + UDP-N-acetylmuramoyl-L-alanyl-D-gamma-glutamyl-meso-2,6-diaminopimelate -> ADP + proton + hydrogenphosphate + UDP-N-acetylmuramoyl-L-alanyl-D-glutamyl-meso-2,6-diaminopimeloyl-D-alanyl-D-alanine | cytosol | 6.3.2.10 | g.239977.CDS.566 | -
Undecaprenyl diphosphate synthase | Farnesyl diphosphate + 8 Isopentenyl diphosphate -> 8 Diphosphate + Undecaprenyl diphosphate | cytosol | 2.5.1, 2.5.1.31, 2.5.1. | g.239977.CDS.593 | -

Subsystem: Cell wall biosynthesis